D-galactose degradation I (Leloir pathway) in an organism or community that the file does not name
Subsystem of akk_GCF_018847135.1 (Zhangjyfree/fast-mic-manuscript), a genome-scale metabolic model of an organism or community that the file does not name. It holds 11 reactions and 3 genes.

reaction | equation | compartment | EC | gene rule | PMID
UDPglucose 4-epimerase | UDP-glucose ⇌ UDP-galactose | cytosol | 5.1.3.2 | NZ_CP072025_1_1293 | -
UDP-N-acetyl-D-glucosamine 4-epimerase | UDP-N-acetylglucosamine ⇌ UDP-N-acetyl-D-galactosamine | cytosol | 5.1.3.2 | NZ_CP072025_1_1293 | -
alpha-D-Glucose 1-phosphate 1,6-phosphomutase | Glucose-1-phosphate ⇌ D-glucose-6-phosphate | cytosol | 5.4.2.2 | NZ_CP072025_1_184 | -
D-Ribose 1,5-phosphomutase | Ribose 1-phosphate ⇌ ribose-5-phosphate | cytosol | 5.4.2.2 | NZ_CP072025_1_184 | -
ATP:D-galactose 1-phosphotransferase | ATP + Galactose → H+ + ADP + D-Galactose 1-phosphate | cytosol | 2.7.1.6 | NZ_CP072025_1_1130 | -
dTDPglucose 4-epimerase | dTDPglucose ⇌ dTDP-galactose | cytosol | 5.1.3.2 | NZ_CP072025_1_1293 | -
alpha-D-Hexose 1-phosphate 1,6-phosphomutase | alpha-D-Hexose 1-phosphate ⇌ alpha-D-Hexose 6-phosphate | cytosol | 5.4.2.2 | NZ_CP072025_1_184 | -
alpha-D-glucose 1,6-phosphomutase | Glucose-1-phosphate ⇌ beta-D-Glucose 6-phosphate | cytosol | 5.4.2.2 | NZ_CP072025_1_184 | -
D-Ribose 1,5-phosphomutase | Ribose 1-phosphate ⇌ alpha-D-Ribose 5-phosphate | cytosol | 5.4.2.2 | NZ_CP072025_1_184 | -
ATP:D-galactose 1-phosphotransferase | ATP + beta D-Galactose → H+ + ADP + D-Galactose 1-phosphate | cytosol | 2.7.1.6 | NZ_CP072025_1_1130 | -
ATP:D-galactose 1-phosphotransferase | ATP + alpha-D-Galactose → H+ + ADP + D-Galactose 1-phosphate | cytosol | 2.7.1.6 | NZ_CP072025_1_1130 | -

Genes: NZ_CP072025_1_1293, NZ_CP072025_1_184, NZ_CP072025_1_1130